Gut microbiome atlas model msp_0176: Alanine, aspartate and glutamate metabolism
Organism: Prevotella sp. P4-65 & P4-76 & P5-60 & P5-119 & P5-125 & CAG:592 (metagenomic species pangenome msp_0176)
17 reactions.
The model file names no subsystems; reactions are grouped by the subsystem or pathway that their identifiers have in BiGG, VMH, KEGG or MetaCyc, so a group may be only a fragment of its pathway.

reaction | equation | compartment | EC | gene rule | PMID
rxn00184: L-Glutamate:NADP+ oxidoreductase (deaminating) | NADPH + NH3 + 2-Oxoglutarate + H+ -> H2O + NADP + L-Glutamate | cytosol | 1.4.1.3, 1.4.1.4 | - | -
rxn00187: L-Glutamate:ammonia ligase (ADP-forming) | ATP + NH3 + L-Glutamate -> ADP + Phosphate + L-Glutamine + H+ | cytosol | 6.3.1.2 | - | -
rxn00085: L-Glutamate:NADP+ oxidoreductase (transaminating) | NADPH + 2-Oxoglutarate + L-Glutamine + H+ -> NADP + 2 L-Glutamate | cytosol | 1.4.1.13 | - | -
rxn00260: L-Aspartate:2-oxoglutarate aminotransferase | 2-Oxoglutarate + L-Aspartate <-> L-Glutamate + Oxaloacetate | cytosol | 2.6.1.1 | - | -
rxn01204: 4-Aminobutanoate:2-oxoglutarate aminotransferase | 2-Oxoglutarate + GABA <-> L-Glutamate + 4-Oxobutanoate | cytosol | 2.6.1.19 | - | -
rxn00189: L-Glutamine amidohydrolase | H2O + L-Glutamine -> NH3 + L-Glutamate | cytosol | 3.5.1.2, 3.5.1.38, 6.3.5.5 | - | -
rxn00416: L-aspartate:L-glutamine amido-ligase (AMP-forming) | H2O + ATP + L-Aspartate + L-Glutamine -> PPi + AMP + L-Glutamate + L-Asparagine | cytosol | 6.3.5.4 | - | -
rxn00342: L-Asparagine amidohydrolase | H2O + L-Asparagine -> NH3 + L-Aspartate | cytosol | 3.5.1.1, 3.5.1.38 | - | -
rxn00262: L-Aspartic acid:oxygen oxidoreductase (deaminating) | H2O + O2 + L-Aspartate -> NH3 + H2O2 + Oxaloacetate | cytosol | 1.4.3.2, 1.4.3.16 | - | -
rxn00340: L-Aspartate:ammonia ligase (AMP-forming) | ATP + NH3 + L-Aspartate -> PPi + AMP + L-Asparagine | cytosol | 6.3.1.1 | - | -
rxn00347: L-Aspartate ammonia-lyase | L-Aspartate -> NH3 + Fumarate | cytosol | 3.5.1.38, 4.3.1.1 | - | -
rxn00348: L-Aspartate racemase | L-Aspartate <-> D-Aspartate | cytosol | 5.1.1.13 | - | -
rxn01434: L-Citrulline:L-aspartate ligase (AMP-forming) | ATP + L-Aspartate + Citrulline <-> PPi + AMP + L-Argininosuccinate | cytosol | 6.3.4.5 | - | -
rxn00802: N-(L-Argininosuccinate) arginie-lyase | L-Argininosuccinate -> L-Arginine + Fumarate | cytosol | 4.3.2.1 | - | -
rxn00555: L-Glutamine:D-fructose-6-phosphate aminotransferase (hexose | L-Glutamine + D-fructose-6-phosphate -> L-Glutamate + D-Glucosamine phosphate | cytosol | 2.6.1.16 | - | -
rxn00272: L-Alanine:glyoxylate aminotransferase | L-Alanine + Glyoxalate <-> Pyruvate + Glycine | cytosol | 2.6.1.44 | - | -
rxn00278: L-Alanine:NAD+ oxidoreductase (deaminating) | NADH + NH3 + Pyruvate + H+ -> H2O + NAD + L-Alanine | cytosol | 1.4.1.1 | - | -